Path2Models BMID000000140922: Aminobenzoate degradation
Organism: Thermococcus sp. (strain CGMCC 1.5172 / 4557)
1 reaction and 1 gene.
The model assigns no subsystems; reactions are grouped by the KEGG pathway of their KEGG reaction, so a group may be only a fragment of its pathway. Arrows are two-way because the pipeline did not curate directions.

- H2O + Benzoyl phosphate ⇌ 2 H(+) + benzoate + phosphate in the intracellular. Benzoyl phosphate phosphohydrolase (EC 3.6.1.7), encoded by GQS_RS08035.